A KEGG organism pathway
Organism: Chromobacterium rhizoryzae (Prokaryotes > Bacteria > Betaproteobacteria > Chromobacterium)
The steps and any description are KEGG's general ones. This genome's genes are matched to them by orthology.

## Reaction sequence 1
1. ADP => dADP. dADP + Thioredoxin disulfide + H2O <=> Thioredoxin + ADP (R02017, EC 1.17.4.1). Catalysed by ribonucleoside-diphosphate reductase alpha chain: D1345_12265, D1345_13425; ribonucleoside-diphosphate reductase beta chain: D1345_12285.
2. dADP <=> dATP. ATP + dADP <=> ADP + dATP (R01137, EC 2.7.4.6). Catalysed by nucleoside-diphosphate kinase: D1345_16220.
3. New starting compound: GDP => dGDP. dGDP + Thioredoxin disulfide + H2O <=> GDP + Thioredoxin (R02019, EC 1.17.4.1). Catalysed by ribonucleoside-diphosphate reductase alpha chain: D1345_12265, D1345_13425; ribonucleoside-diphosphate reductase beta chain: D1345_12285.
4. dGDP <=> dGTP. ATP + dGDP <=> ADP + dGTP (R01857, EC 2.7.4.6). Catalysed by nucleoside-diphosphate kinase: D1345_16220.
5. New starting compound: CDP => dCDP. dCDP + Thioredoxin disulfide + H2O <=> Thioredoxin + CDP (R02024, EC 1.17.4.1). Catalysed by ribonucleoside-diphosphate reductase alpha chain: D1345_12265, D1345_13425; ribonucleoside-diphosphate reductase beta chain: D1345_12285.
6. dCDP <=> dCTP. ATP + dCDP <=> ADP + dCTP (R02326, EC 2.7.4.6). Catalysed by nucleoside-diphosphate kinase: D1345_16220.
7. New starting compound: UDP <=> dUDP. dUDP + Thioredoxin disulfide + H2O <=> Thioredoxin + UDP (R02018, EC 1.17.4.1). Catalysed by ribonucleoside-diphosphate reductase alpha chain: D1345_12265, D1345_13425; ribonucleoside-diphosphate reductase beta chain: D1345_12285.
8. dUDP <=> dUTP. ATP + dUDP <=> ADP + dUTP (R02331, EC 2.7.4.6). Catalysed by nucleoside-diphosphate kinase: D1345_16220.

## Reaction sequence 2
1. UDP <=> dUDP. Reaction R02018 (D1345_12265, D1345_13425, D1345_12285), as in step 7 of reaction sequence 1.
2. dUDP <=> dUTP. Reaction R02331 (D1345_16220), as in step 8 of reaction sequence 1.
3. dUTP => dUMP. dUTP + H2O <=> dUMP + Diphosphate (R02100, EC 3.6.1.23). Catalysed by dUTP diphosphatase: D1345_05445.
4. dUMP => dTMP. dUMP + 5,10-Methylenetetrahydrofolate <=> Dihydrofolate + dTMP (R02101, EC 2.1.1.45). Catalysed by thymidylate synthase: D1345_17775.
5. dTMP => dTDP. ATP + dTMP <=> ADP + dTDP (R02094, EC 2.7.4.9). Catalysed by dTMP kinase: D1345_03410.
6. dTDP <=> dTTP. ATP + dTDP <=> ADP + dTTP (R02093, EC 2.7.4.6). Catalysed by nucleoside-diphosphate kinase: D1345_16220.

## Reaction sequence 3
1. IMP => Xanthosine 5'-phosphate. IMP + NAD+ + H2O <=> Xanthosine 5'-phosphate + NADH + H+ (R01130, EC 1.1.1.205). Catalysed by IMP dehydrogenase: D1345_17055.
2. Xanthosine 5'-phosphate => GMP. ATP + Xanthosine 5'-phosphate + Ammonia <=> AMP + Diphosphate + GMP (R01230, EC 6.3.5.2). Catalysed by GMP synthase (glutamine-hydrolysing): D1345_04810. Alternatively: ATP + Xanthosine 5'-phosphate + L-Glutamine + H2O <=> AMP + Diphosphate + GMP + L-Glutamate (R01231, EC 6.3.5.2). Catalysed by GMP synthase (glutamine-hydrolysing): D1345_04810.
3. GMP <=> GDP. ATP + GMP <=> ADP + GDP (R00332, EC 2.7.4.8). Catalysed by guanylate kinase: D1345_18770.
4. GDP <=> GTP. ATP + GDP <=> ADP + GTP (R00330, EC 2.7.4.6). Catalysed by nucleoside-diphosphate kinase: D1345_16220.

## Reaction sequence 4
1. UMP <=> UDP. ATP + UMP <=> ADP + UDP (R00158, EC 2.7.4.22). Catalysed by uridylate kinase: D1345_07280.
2. UDP <=> UTP. ATP + UDP <=> ADP + UTP (R00156, EC 2.7.4.6). Catalysed by nucleoside-diphosphate kinase: D1345_16220.
3. UTP => CTP. ATP + UTP + Ammonia <=> ADP + Orthophosphate + CTP (R00571, EC 6.3.4.2). Catalysed by CTP synthase: D1345_04855. Alternatively: ATP + UTP + L-Glutamine + H2O <=> ADP + Orthophosphate + CTP + L-Glutamate (R00573, EC 6.3.4.2). Catalysed by CTP synthase: D1345_04855.
4. CTP <=> CDP. ATP + CDP <=> ADP + CTP (R00570, EC 2.7.4.6). Catalysed by nucleoside-diphosphate kinase: D1345_16220.

## Reaction sequence 5
1. IMP => N6-(1,2-Dicarboxyethyl)-AMP. GTP + IMP + L-Aspartate <=> GDP + Orthophosphate + N6-(1,2-Dicarboxyethyl)-AMP (R01135, EC 6.3.4.4). Catalysed by adenylosuccinate synthase: D1345_16150.
2. N6-(1,2-Dicarboxyethyl)-AMP => AMP. N6-(1,2-Dicarboxyethyl)-AMP <=> Fumarate + AMP (R01083, EC 4.3.2.2). Catalysed by adenylosuccinate lyase: D1345_19105.
3. AMP <=> ADP. ATP + AMP <=> 2 ADP (R00127, EC 2.7.4.3). Catalysed by adenylate kinase: D1345_04260.
4. ADP <=> ATP. ATP + NDP <=> ADP + Nucleoside triphosphate (R00331, EC 2.7.4.6). Catalysed by nucleoside-diphosphate kinase: D1345_16220.

## Reaction sequence 6 (genes listed for only part of it)
1. AMP => IMP. Reaction R00181. No gene is listed for this step.
2. IMP => Inosine. IMP + H2O <=> Inosine + Orthophosphate (R01126, EC 3.1.3.5). Catalysed by 5'-nucleotidase: D1345_22380; 5'-nucleotidase: D1345_14135; 5'/3'-nucleotidase: surE (D1345_03635); 5'-nucleotidase / UDP-sugar diphosphatase: D1345_06990.
3. From the substrate of step 1: AMP => Adenosine. AMP + H2O <=> Adenosine + Orthophosphate (R00183, EC 3.1.3.5). Catalysed by 5'-nucleotidase: D1345_22380; 5'-nucleotidase: D1345_14135; 5'/3'-nucleotidase: surE; 5'-nucleotidase / UDP-sugar diphosphatase: D1345_06990.
4. Adenosine => Inosine. Adenosine + H2O <=> Inosine + Ammonia (R01560, EC 3.5.4.4). Catalysed by purine-nucleoside/S-methyl-5'-thioadenosine phosphorylase / adenosine deaminase: pgeF (D1345_12260).
5. Inosine <=> Hypoxanthine. Inosine + Orthophosphate <=> Hypoxanthine + alpha-D-Ribose 1-phosphate (R01863, EC 2.4.2.1). Catalysed by purine-nucleoside phosphorylase: deoD (D1345_03535); purine-nucleoside/S-methyl-5'-thioadenosine phosphorylase / adenosine deaminase: pgeF.
6. Hypoxanthine => Xanthine. Reaction R01768 or R01769. No gene is listed for this step.
7. Xanthine => Urate. Reaction R02103 or R02107. No gene is listed for this step.

## Reaction sequence 7 (genes listed for only part of it)
1. GMP => Guanosine. GMP + H2O <=> Guanosine + Orthophosphate (R01227, EC 3.1.3.5). Catalysed by 5'-nucleotidase: D1345_22380; 5'-nucleotidase: D1345_14135; 5'/3'-nucleotidase: surE; 5'-nucleotidase / UDP-sugar diphosphatase: D1345_06990.
2. Guanosine <=> Guanine. Guanosine + Orthophosphate <=> Guanine + alpha-D-Ribose 1-phosphate (R02147, EC 2.4.2.1). Catalysed by purine-nucleoside phosphorylase: deoD; purine-nucleoside/S-methyl-5'-thioadenosine phosphorylase / adenosine deaminase: pgeF.
3. Guanine => Xanthine. Reaction R01676. No gene is listed for this step.
4. Xanthine => Urate. Reaction R02103 or R02107. No gene is listed for this step.

## Further reactions
Adenine <=> AMP. AMP + Diphosphate <=> Adenine + 5-Phospho-alpha-D-ribose 1-diphosphate (R00190, EC 2.4.2.7). Catalysed by adenine phosphoribosyltransferase: D1345_18780.
Hypoxanthine => IMP. IMP + Diphosphate <=> Hypoxanthine + 5-Phospho-alpha-D-ribose 1-diphosphate (R01132, EC 2.4.2.8). Catalysed by hypoxanthine phosphoribosyltransferase: D1345_03075.
GMP => IMP. IMP + Ammonia + NADP+ <=> GMP + NADPH + H+ (R01134, EC 1.7.1.7). Catalysed by GMP reductase: D1345_09035.
dGTP => Deoxyguanosine. dGTP + H2O <=> Deoxyguanosine + Triphosphate (R01856, EC 3.1.5.1). Catalysed by dGTPase: D1345_14090.
dGMP => Deoxyguanosine. dGMP + H2O <=> Deoxyguanosine + Orthophosphate (R01968, EC 3.1.3.5). Catalysed by 5'-nucleotidase: D1345_22380; 5'-nucleotidase: D1345_14135; 5'/3'-nucleotidase: surE; 5'-nucleotidase / UDP-sugar diphosphatase: D1345_06990.
Deoxyguanosine <=> Guanine. Deoxyguanosine + Orthophosphate <=> Guanine + 2-Deoxy-D-ribose 1-phosphate (R01969, EC 2.4.2.1). Catalysed by purine-nucleoside phosphorylase: deoD.
Guanine => GMP. GMP + Diphosphate <=> Guanine + 5-Phospho-alpha-D-ribose 1-diphosphate (R01229, EC 2.4.2.8). Catalysed by hypoxanthine phosphoribosyltransferase: D1345_03075.
dGMP <=> dGDP. ATP + dGMP <=> ADP + dGDP (R02090, EC 2.7.4.8). Catalysed by guanylate kinase: D1345_18770.
Uracil => UMP. UMP + Diphosphate <=> Uracil + 5-Phospho-alpha-D-ribose 1-diphosphate (R00966, EC 2.4.2.9). Catalysed by uracil phosphoribosyltransferase: D1345_04170.
UMP => Uridine. UMP + H2O <=> Uridine + Orthophosphate (R00963, EC 3.1.3.5). Catalysed by 5'-nucleotidase: D1345_22380; 5'-nucleotidase: D1345_14135; 5'/3'-nucleotidase: surE; 5'-nucleotidase / UDP-sugar diphosphatase: D1345_06990.
Uridine => UMP. ATP + Uridine <=> ADP + UMP (R00964, EC 2.7.1.48). Catalysed by uridine kinase: D1345_17665.
Uridine => UMP. GTP + Uridine <=> GDP + UMP (R00968, EC 2.7.1.48). Catalysed by uridine kinase: D1345_17665.
CMP => Cytidine. CMP + H2O <=> Cytidine + Orthophosphate (R00511, EC 3.1.3.5). Catalysed by 5'-nucleotidase: D1345_22380; 5'-nucleotidase: D1345_14135; 5'/3'-nucleotidase: surE; 5'-nucleotidase / UDP-sugar diphosphatase: D1345_06990.
Cytidine => CMP. ATP + Cytidine <=> ADP + CMP (R00513, EC 2.7.1.48). Catalysed by uridine kinase: D1345_17665.
CMP <=> CDP. ATP + CMP <=> ADP + CDP (R00512, EC 2.7.4.25). Catalysed by CMP/dCMP kinase: D1345_14230.
Cytidine => CMP. GTP + Cytidine <=> GDP + CMP (R00517, EC 2.7.1.48). Catalysed by uridine kinase: D1345_17665.
Cytidine => Uridine. Cytidine + H2O <=> Uridine + Ammonia (R01878, EC 3.5.4.5). Catalysed by cytidine deaminase: D1345_11635.
dUMP => dUDP. ATP + dUMP <=> ADP + dUDP (R02098, EC 2.7.4.9). Catalysed by dTMP kinase: D1345_03410.
dUMP => Deoxyuridine. dUMP + H2O <=> Deoxyuridine + Orthophosphate (R02102, EC 3.1.3.5). Catalysed by 5'-nucleotidase: D1345_22380; 5'-nucleotidase: D1345_14135; 5'/3'-nucleotidase: surE; 5'-nucleotidase / UDP-sugar diphosphatase: D1345_06990.
Deoxyuridine => dUMP. ATP + Deoxyuridine <=> ADP + dUMP (R02099, EC 2.7.1.21). Catalysed by thymidine kinase: D1345_08510.
dCMP => Deoxycytidine. dCMP + H2O <=> Deoxycytidine + Orthophosphate (R01664, EC 3.1.3.5). Catalysed by 5'-nucleotidase: D1345_22380; 5'-nucleotidase: D1345_14135; 5'/3'-nucleotidase: surE; 5'-nucleotidase / UDP-sugar diphosphatase: D1345_06990.
dCMP <=> dCDP. ATP + dCMP <=> ADP + dCDP (R01665, EC 2.7.4.25). Catalysed by CMP/dCMP kinase: D1345_14230.
Deoxycytidine => Deoxyuridine. Deoxycytidine + H2O <=> Deoxyuridine + Ammonia (R02485, EC 3.5.4.5). Catalysed by cytidine deaminase: D1345_11635.
dCTP => dUTP. dCTP + H2O <=> dUTP + Ammonia (R02325, EC 3.5.4.13). Catalysed by dCTP deaminase: D1345_16710.
dTMP => Thymidine. dTMP + H2O <=> Thymidine + Orthophosphate (R01569, EC 3.1.3.5). Catalysed by 5'-nucleotidase: D1345_22380; 5'-nucleotidase: D1345_14135; 5'/3'-nucleotidase: surE; 5'-nucleotidase / UDP-sugar diphosphatase: D1345_06990.
Thymidine => dTMP. ATP + Thymidine <=> ADP + dTMP (R01567, EC 2.7.1.21). Catalysed by thymidine kinase: D1345_08510.
Thymidine <=> Thymine. Thymidine + Orthophosphate <=> Thymine + 2-Deoxy-D-ribose 1-phosphate (R01570, EC 2.4.2.4). Catalysed by thymidine phosphorylase: deoA (D1345_03525).
dTTP => dTMP. dTTP + H2O <=> dTMP + Diphosphate (R11323, EC 3.6.1.-). Catalysed by nucleoside triphosphate pyrophosphatase: D1345_00985.
Adenosine <=> AMP. ATP + Adenosine <=> ADP + AMP (R00185, EC 2.7.1.20). Catalysed by adenosine kinase: D1345_01510.
Adenosine <=> Adenine. Adenosine + Orthophosphate <=> Adenine + alpha-D-Ribose 1-phosphate (R01561, EC 2.4.2.1). Catalysed by purine-nucleoside phosphorylase: deoD; purine-nucleoside/S-methyl-5'-thioadenosine phosphorylase / adenosine deaminase: pgeF.
Xanthine => Xanthosine 5'-phosphate. Xanthosine 5'-phosphate + Diphosphate <=> Xanthine + 5-Phospho-alpha-D-ribose 1-diphosphate (R02142, EC 2.4.2.8). Catalysed by hypoxanthine phosphoribosyltransferase: D1345_03075.
Xanthosine 5'-phosphate => Xanthosine. Xanthosine 5'-phosphate + H2O <=> Xanthosine + Orthophosphate (R02719, EC 3.1.3.5). Catalysed by 5'-nucleotidase: D1345_22380; 5'-nucleotidase: D1345_14135; 5'/3'-nucleotidase: surE; 5'-nucleotidase / UDP-sugar diphosphatase: D1345_06990.
Xanthosine <=> Xanthine. Xanthosine + Orthophosphate <=> Xanthine + alpha-D-Ribose 1-phosphate (R02297, EC 2.4.2.1). Catalysed by purine-nucleoside phosphorylase: deoD.
ATP => dATP. ATP + Formate <=> dATP + CO2 + H2O (R11634, EC 1.1.98.6). Catalysed by ribonucleoside-triphosphate reductase (formate): D1345_02350.
GTP => dGTP. GTP + Formate <=> dGTP + CO2 + H2O (R11633, EC 1.1.98.6). Catalysed by ribonucleoside-triphosphate reductase (formate): D1345_02350.
UTP => UMP. UTP + H2O <=> UMP + Diphosphate (R00662, EC 3.6.1.-). Catalysed by nucleoside triphosphate pyrophosphatase: D1345_00985; UTP pyrophosphatase: D1345_22325.
UTP => dUTP. UTP + Formate <=> dUTP + CO2 + H2O (R11635, EC 1.1.98.6). Catalysed by ribonucleoside-triphosphate reductase (formate): D1345_02350.
CTP => CMP. CTP + H2O <=> CMP + Diphosphate (R00515, EC 3.6.1.-). Catalysed by nucleoside triphosphate pyrophosphatase: D1345_00985.
CTP => dCTP. CTP + Formate <=> dCTP + CO2 + H2O (R11636, EC 1.1.98.6). Catalysed by ribonucleoside-triphosphate reductase (formate): D1345_02350.
XTP => Xanthosine 5'-phosphate. XTP + H2O <=> Xanthosine 5'-phosphate + Diphosphate (R02720, EC 3.6.1.66). Catalysed by XTP/dITP diphosphohydrolase: rdgB (D1345_18055).
dIDP <=> dITP. ATP + dIDP <=> ADP + dITP (R03530, EC 2.7.4.6). Catalysed by nucleoside-diphosphate kinase: D1345_16220.
dITP => 2'-Deoxyinosine 5'-phosphate. dITP + H2O <=> 2'-Deoxyinosine 5'-phosphate + Diphosphate (R03531, EC 3.6.1.66). Catalysed by XTP/dITP diphosphohydrolase: rdgB.
2'-Deoxyinosine 5'-phosphate => Deoxyinosine. 2'-Deoxyinosine 5'-phosphate + H2O <=> Deoxyinosine + Orthophosphate (R12958, EC 3.1.3.5). Catalysed by 5'-nucleotidase: D1345_22380; 5'-nucleotidase: D1345_14135; 5'/3'-nucleotidase: surE; 5'-nucleotidase / UDP-sugar diphosphatase: D1345_06990.
Deoxyinosine <=> Hypoxanthine. Deoxyinosine + Orthophosphate <=> Hypoxanthine + 2-Deoxy-D-ribose 1-phosphate (R02748, EC 2.4.2.1). Catalysed by purine-nucleoside phosphorylase: deoD.
IDP <=> ITP. ATP + IDP <=> ADP + ITP (R00722, EC 2.7.4.6). Catalysed by nucleoside-diphosphate kinase: D1345_16220.
dAMP <=> dADP. ATP + dAMP <=> ADP + dADP (R01547, EC 2.7.4.3). Catalysed by adenylate kinase: D1345_04260.
dAMP => Deoxyadenosine. dAMP + H2O <=> Deoxyadenosine + Orthophosphate (R02088, EC 3.1.3.5). Catalysed by 5'-nucleotidase: D1345_22380; 5'-nucleotidase: D1345_14135; 5'/3'-nucleotidase: surE; 5'-nucleotidase / UDP-sugar diphosphatase: D1345_06990.
Deoxyadenosine <=> Adenine. Deoxyadenosine + Orthophosphate <=> Adenine + 2-Deoxy-D-ribose 1-phosphate (R02557, EC 2.4.2.1). Catalysed by purine-nucleoside phosphorylase: deoD.

The pathway described above: Nucleotide metabolism - Chromobacterium rhizoryzae
KEGG pathway crz01232
Class: Pathway map

## Modules complete in this genome
Adenine ribonucleotide biosynthesis, IMP => ADP,ATP (M00049)
Guanine ribonucleotide biosynthesis, IMP => GDP,GTP (M00050)
Pyrimidine ribonucleotide biosynthesis, UMP => UDP/UTP,CDP/CTP (M00052)
Deoxyribonucleotide biosynthesis, ADP/GDP/CDP/UDP => dATP/dGTP/dCTP/dUTP (M00053)
Pyrimidine deoxyribonucleotide biosynthesis, UDP => dTTP (M00938)
